# Cardiolipin Biosynthesis CL(18:2(9Z,12Z)/20:5(5Z,8Z,11Z,14Z,17Z)/18:0/18:1(9Z)) (PW302086)

Organism: Mus musculus
Category: Metabolic
Propagated by homology from PW220038

## Summary
Cardiolipin (CL) is an important component of the inner mitochondrial membrane where it constitutes about 20% of the total lipid composition. It is essential for the optimal function of numerous enzymes that are involved in mitochondrial energy metabolism (Wikipedia). Cardiolipin biosynthesis occurs mainly in the mitochondria, but there also exists an alternative synthesis route for CDP-diacylglycerol that takes place in the endoplasmic reticulum. This second route may supplement this pathway. All membrane-localized enzymes are coloured dark green in the image. First, dihydroxyacetone phosphate (or glycerone phosphate) from glycolysis is used by the cytosolic enzyme glycerol-3-phosphate dehydrogenase [NAD(+)] to synthesize sn-glycerol 3-phosphate. Second, the mitochondrial outer membrane enzyme glycerol-3-phosphate acyltransferase esterifies an acyl-group to the sn-1 position of sn-glycerol 3-phosphate to form 1-acyl-sn-glycerol 3-phosphate (lysophosphatidic acid or LPA). Third, the enzyme 1-acyl-sn-glycerol-3-phosphate acyltransferase converts LPA into phosphatidic acid (PA or 1,2-diacyl-sn-glycerol 3-phosphate) by esterifying an acyl-group to the sn-2 position of the glycerol backbone. PA is then transferred to the inner mitochondrial membrane to continue cardiolipin synthesis. Fourth, magnesium-dependent phosphatidate cytidylyltransferase catalyzes the conversion of PA into CDP-diacylglycerol. Fifth, CDP-diacylglycerol--glycerol-3-phosphate 3-phosphatidyltransferase synthesizes phosphatidylglycerophosphate (PGP). Sixth, phosphatidylglycerophosphatase and protein-tyrosine phosphatase dephosphorylates PGP to form phosphatidylglycerol (PG). Last, cardiolipin synthase catalyzes the synthesis of cardiolipin by transferring a phosphatidyl group from a second CDP-diacylglycerol to PG. It requires a divalent metal cation cofactor.

## Proteins
Glycerol-3-phosphate dehydrogenase [NAD(+)], cytoplasmic (Gpd1, P13707); Glycerol-3-phosphate dehydrogenase [NAD(+)], cytoplasmic (Gpd1, Q5DTS5); 1-Acyl-sn-glycerol-3-phosphate acyltransferase epsilon (Agpat5, Q9D1E8); 1-acyl-sn-glycerol-3-phosphate acyltransferase epsilon (Agpat5, Q8CGN6); Phosphatidate cytidylyltransferase 2 (Cds2, Q99L43); Phosphatidate cytidylyltransferase 2 (Cds2, Q6NSU1); CDP-diacylglycerol--glycerol-3-phosphate 3-phosphatidyltransferase, mitochondrial (Pgs1, Q8BHF7); CDP-diacylglycerol--glycerol-3-phosphate 3-phosphatidyltransferase, mitochondrial (Pgs1, Q8R4R7); Phosphatidylglycerophosphatase and protein-tyrosine phosphatase 1 (Ptpmt1, Q66GT5); Phosphatidylglycerophosphatase and protein-tyrosine phosphatase 1 (Ptpmt1, Q9D622); Glycerol-3-phosphate acyltransferase; Cardiolipin synthase

## Genes in the diagram
Gpam, Crls1

## Metabolites
CDP-DG(18:0/18:1(9Z)); CDP-DG(18:2(9Z,12Z)/20:5(5Z,8Z,11Z,14Z,17Z)); Coenzyme A; Cytidine monophosphate; Cytidine triphosphate; Dihydroxyacetone phosphate; Eicosapentaenoyl-CoA; Glycerol 3-phosphate; Hydrogen Ion; Linoleoyl-CoA; LysoPA(18:2(9Z,12Z)/0:0); NAD; NADH; PA(18:2(9Z,12Z)/20:5(5Z,8Z,11Z,14Z,17Z)); PG(16:0/16:0); PGP(18:2(9Z,12Z)/20:5(5Z,8Z,11Z,14Z,17Z)); Phosphate; Pyrophosphate; Water

## Reactions among these elements
1. Dihydroxyacetone phosphate + NADH => Glycerol 3-phosphate + NAD; catalyst: Glycerol-3-phosphate dehydrogenase [NAD(+)], cytoplasmic (Gpd1)
2. CDP-DG(18:2(9Z,12Z)/20:5(5Z,8Z,11Z,14Z,17Z)) + Glycerol 3-phosphate => PGP(18:2(9Z,12Z)/20:5(5Z,8Z,11Z,14Z,17Z)) + Cytidine monophosphate; catalyst: CDP-diacylglycerol--glycerol-3-phosphate 3-phosphatidyltransferase, mitochondrial
3. Linoleoyl-CoA + Glycerol 3-phosphate => Coenzyme A + LysoPA(18:2(9Z,12Z)/0:0); catalyst: Glycerol-3-phosphate acyltransferase (Gpam), glycerol-3-phosphate acyltransferase
4. LysoPA(18:2(9Z,12Z)/0:0) + Eicosapentaenoyl-CoA => Coenzyme A + PA(18:2(9Z,12Z)/20:5(5Z,8Z,11Z,14Z,17Z)); catalyst: 1-Acyl-sn-glycerol-3-phosphate acyltransferase epsilon